bg11-EX_photon_e:127.48-EX_fe2_e:6.61eminus05-EX_fe3_e:6.02eminus05-wt_24h_30Context_Model (extrevaro/e-merlin): Histidine metabolism
Organism: an organism or community that the file does not name
11 reactions and 13 genes.
The model file names no subsystems; reactions are grouped by the subsystem or pathway that their identifiers have in BiGG, VMH, KEGG or MetaCyc, so a group may be only a fragment of its pathway.

- H2O + Nicotinamide adenine dinucleotide + Imidazole-4-acetaldehyde -> 2 H+ + Nicotinamide adenine dinucleotide - reduced + Imidazole-4-acetate in the cytosol. Imidazole acetaldeyde dehydrogenase (EC 1.2.1.3), encoded by SGL_RS15360.
- ATP C10H12N5O13P3 + Alpha-D-Ribose 5-phosphate <-> H+ + 5-Phospho-alpha-D-ribose 1-diphosphate + AMP C10H12N5O7P in the cytosol. Phosphoribosylpyrophosphate synthetase (EC 2.7.6.1), encoded by SGL_RS15555.
- ATP C10H12N5O13P3 + 5-Phospho-alpha-D-ribose 1-diphosphate -> Diphosphate + 1-(5-Phosphoribosyl)-ATP in the cytosol. ATP phosphoribosyltransferase (EC 2.4.2.17), encoded by SGL_RS16845 and SGL_RS17420.
- H2O + 1-(5-Phosphoribosyl)-ATP -> H+ + Diphosphate + 1-(5-Phosphoribosyl)-AMP in the cytosol. Phosphoribosyl-ATP pyrophosphatase (EC 3.6.1.31), encoded by SGL_RS18375.
- H2O + 1-(5-Phosphoribosyl)-AMP -> 1-(5-Phosphoribosyl)-5-[(5-phosphoribosylamino)methylideneamino]imidazole-4-carboxamide in the cytosol. Phosphoribosyl-AMP cyclohydrolase (EC 3.5.4.19), encoded by SGL_RS18375.
- 1-(5-Phosphoribosyl)-5-[(5-phosphoribosylamino)methylideneamino]imidazole-4-carboxamide -> 5-[(5-phospho-1-deoxyribulos-1-ylamino)methylideneamino]-1-(5-phosphoribosyl)imidazole-4-carboxamide in the cytosol. 1-(5-phosphoribosyl)-5-[(5-phosphoribosylamino)methylideneamino)imidazole-4-carboxamide isomerase (EC 5.3.1.16), encoded by SGL_RS17225.
- L-Glutamine + 5-[(5-phospho-1-deoxyribulos-1-ylamino)methylideneamino]-1-(5-phosphoribosyl)imidazole-4-carboxamide -> H+ + 5-Amino-1-(5-Phospho-D-ribosyl)imidazole-4-carboxamide + L-Glutamate + D-erythro-1-(Imidazol-4-yl)glycerol 3-phosphate in the cytosol. Imidazole-glycerol-3-phosphate synthase (EC 2.4.2.-, 4.1.3.-, 4.3.2.), encoded by SGL_RS10250 or SGL_RS15330.
- D-erythro-1-(Imidazol-4-yl)glycerol 3-phosphate -> H2O + 3-(Imidazol-4-yl)-2-oxopropyl phosphate in the cytosol. Imidazoleglycerol-phosphate dehydratase (EC 4.2.1.19), encoded by SGL_RS15395.
- L-Glutamate + 3-(Imidazol-4-yl)-2-oxopropyl phosphate -> 2-Oxoglutarate + L-Histidinol phosphate in the cytosol. Histidinol-phosphate transaminase (EC 2.6.1.9), encoded by SGL_RS08515.
- H2O + L-Histidinol phosphate -> Phosphate + L-Histidinol in the cytosol. Histidinol-phosphatase (EC 3.1.3.15), encoded by SGL_RS15280.
- H2O + 2 Nicotinamide adenine dinucleotide + L-Histidinol -> 3 H+ + 2 Nicotinamide adenine dinucleotide - reduced + L-Histidine in the cytosol. Histidinol dehydrogenase (EC 1.1.1.23), encoded by SGL_RS03870 or SGL_RS04465.